One subsystem of KBase model GCF_000017105.1, a genome-scale metabolic model of Coxiella burnetii Dugway 5J108-111: 6 reactions and 7 genes.
The model file names no subsystems; reactions are grouped by the subsystem or pathway that their identifiers have in BiGG, VMH, KEGG or MetaCyc, so a group may be only a fragment of its pathway.

reaction | equation | compartment | EC | gene rule | PMID
UDP-N-acetylmuramate:NADP+ oxidoreductase | NADP + UDP-MurNAc ⇌ NADPH + H+ + UDP-N-acetylglucosamine enolpyruvate | cytosol | 1.1.1.158, 1.3.1.98 | CBUD_RS09820 | -
Phosphoenolpyruvate:UDP-N-acetyl-D-glucosamine 1-carboxyvinyl-transferase | UDP-N-acetylglucosamine + Phosphoenolpyruvate ⇌ Phosphate + UDP-N-acetylglucosamine enolpyruvate | cytosol | 2.5.1.7 | CBUD_RS03840 | -
Acetyl-CoA:D-glucosamine-1-phosphate N-acetyltransferase | Acetyl-CoA + D-Glucosamine1-phosphate → CoA + H+ + N-Acetyl-D-glucosamine1-phosphate | cytosol | 2.3.1.157 | CBUD_RS00875 | -
UTP:N-acetyl-alpha-D-glucosamine-1-phosphate uridylyltransferase | UTP + N-Acetyl-D-glucosamine1-phosphate ⇌ PPi + UDP-N-acetylglucosamine | cytosol | 2.7.7.23 | CBUD_RS00875 | -
UDP-N-acetyl-D-glucosamine 4-epimerase | UDP-N-acetylglucosamine ⇌ UDP-N-acetyl-D-galactosamine | cytosol | 5.1.3.2, 5.1.3.7 | CBUD_RS03475 and CBUD_RS00335 and CBUD_RS04470 | -
D-Glucosamine 1-phosphate 1,6-phosphomutase | D-Glucosamine1-phosphate ⇌ D-Glucosamine phosphate | cytosol | 5.4.2.10 | CBUD_RS07210 | -

Genes: CBUD_RS03475, CBUD_RS00335, CBUD_RS04470, CBUD_RS09820, CBUD_RS03840, CBUD_RS00875, CBUD_RS07210

Subsystem: Amino sugar and nucleotide sugar metabolism